Path2Models BMID000000141577: Lipoic acid metabolism
Organism: Bordetella bronchiseptica (strain ATCC BAA-588 / NCTC 13252 / RB50)
6 reactions and 3 genes.
The model assigns no subsystems; reactions are grouped by the KEGG pathway of their KEGG reaction, so a group may be only a fragment of its pathway. Arrows are two-way because the pipeline did not curate directions.

reaction | equation | compartment | EC | gene rule | PMID
MNXR60509_i: R07771 | AMP + a [lipoyl-carrier protein] N6-lipoyl-L-lysine <-> lipoyl-AMP(1-) + apoprotein | intracellular | 2.7.7.63 | BB2891 | -
MNXR8719_i: ATP:lipoate adenylyltransferase | H(+) + lipoate + ATP <-> diphosphate(3-) + lipoyl-AMP(1-) | intracellular | 2.7.7.63 | BB2891 | -
MNXR60508_i: lipoyl-[acp]:protein N6-lipoyltransferase | holo-[acyl-carrier protein] + a [lipoyl-carrier protein] N6-lipoyl-L-lysine <-> Lipoyl-[acp] + apoprotein | intracellular | 2.3.1.181 | BB0171 | -
MNXR60507_i: octanoyl-[acp]:sulfur sulfurtransferase | 2 5'-deoxyadenosine + 2 L-methionine zwitterion + Lipoyl-[acp] <-> 2 S-adenosyl-L-methionine + 2 a sulfur acceptor + octanoyl-[acyl-carrier protein] | intracellular | 2.8.1.8 | BB0172 | -
MNXR60506_i: protein N6-(octanoyl)lysine:sulfur sulfurtransferase | 2 5'-deoxyadenosine + 2 L-methionine zwitterion + a [lipoyl-carrier protein] N6-lipoyl-L-lysine <-> 2 S-adenosyl-L-methionine + Protein N6-(octanoyl)lysine + 2 a sulfur acceptor | intracellular | 2.8.1.8 | BB0172 | -
MNXR48828_i: octanoyl-[acp]:protein N6-octanoyltransferase | apoprotein + octanoyl-[acyl-carrier protein] <-> Protein N6-(octanoyl)lysine + holo-[acyl-carrier protein] | intracellular | 2.3.1.181 | BB0171 | -

Genes: BB0172, BB0171, BB2891